Reactions with no subsystem in an organism that the file does not name (part 2 of 3)
Subsystem of Eubacterium_biforme (ChildrenGutMicrobialGEMs), a genome-scale metabolic model of an organism that the file does not name. It holds 425 reactions.

124. 11-methyl-dodecanoyl-ACP:malonyl-[acyl-carrier-protein] C-acyltransferase (decarboxylating), EC 2.3.1.0
   H+ + Malonyl-acyl-carrierprotein- + 11-methyl-dodecanoyl-ACP => CO2 + ACP + 13-methyl-3-oxo-tetra-decanoyl-ACP  (cytosol)
   Genes: unknown gene

125. 13-methyl-3-oxo-tetra-decanoyl-ACP:NADP+ oxidoreductase, EC 1.1.1.0
   H+ + NADPH + 13-methyl-3-oxo-tetra-decanoyl-ACP <=> NADP + 13-methyl-3-hydroxy-tetra-decanoyl-ACP  (cytosol)

126. 13-methyl-3-hydroxy-tetra-decanoyl-ACP hydro-lyase, EC 4.2.1.0
   13-methyl-3-hydroxy-tetra-decanoyl-ACP => H2O + 13-methyl-trans-tetra-dec-2-enoyl-ACP  (cytosol)
   Genes: unknown gene

127. 13-methyl-trans-tetra-dec-2-enoyl-ACP:NAD+ oxidoreductase (A-specific), EC 1.3.1.0
   H+ + NADH + 13-methyl-trans-tetra-dec-2-enoyl-ACP => NAD + 13-methyl-tetra-decanoyl-ACP  (cytosol)
   Genes: unknown gene

128. 13-methyl-tetra-decanoyl-ACP:malonyl-[acyl-carrier-protein] C-acyltransferase (decarboxylating), EC 2.3.1.0
   H+ + Malonyl-acyl-carrierprotein- + 13-methyl-tetra-decanoyl-ACP => CO2 + ACP + 15-methyl-3-oxo-hexa-decanoyl-ACP  (cytosol)
   Genes: unknown gene

129. 15-methyl-3-oxo-hexa-decanoyl-ACP:NADP+ oxidoreductase, EC 1.1.1.0
   H+ + NADPH + 15-methyl-3-oxo-hexa-decanoyl-ACP <=> NADP + 15-methyl-3-hydroxy-hexa-decanoyl-ACP  (cytosol)

130. 15-methyl-3-hydroxy-hexa-decanoyl-ACP hydro-lyase, EC 4.2.1.0
   15-methyl-3-hydroxy-hexa-decanoyl-ACP => H2O + 15-methyl-trans-hexa-dec-2-enoyl-ACP  (cytosol)
   Genes: unknown gene

131. 15-methyl-trans-hexa-dec-2-enoyl-ACP:NAD+ oxidoreductase (A-specific), EC 1.3.1.0
   H+ + NADH + 15-methyl-trans-hexa-dec-2-enoyl-ACP => NAD + 15-methyl-hexa-decanoyl-ACP  (cytosol)
   Genes: unknown gene

132. 15-methyl-hexa-decanoyl-ACP:[acyl-carrier-protein] transferase, EC 2.3.1.0
   CoA + 15-methyl-hexa-decanoyl-ACP => ACP + fa11coa  (cytosol)
   Genes: unknown gene

133. isoheptadecanoyl-glycerol-3-phosphate O-acyltransferase, EC 2.3.1.15
   Glycerol-3-phosphate + fa11coa => CoA + 1-isoheptadecanoyl-sn-glycerol 3-phosphate  (cytosol)

134. isoheptadecanoyl-1-acylglycerol-3-phosphate O-acyltransferase, EC 2.3.1.51
   fa11coa + 1-isoheptadecanoyl-sn-glycerol 3-phosphate => CoA + 1,2-diisoheptadecanoyl-sn-glycerol 3-phosphate  (cytosol)
   Genes: unknown gene

135. isoheptadecanoyl-Diacylglycerol kinase, EC 2.7.1.107
   ATP + 1,2-Diisoheptadecanoyl-sn-glycerol <=> ADP + 1,2-diisoheptadecanoyl-sn-glycerol 3-phosphate  (cytosol)

136. isoheptadecanoyl-phosphatidate cytidylyltransferase, EC 2.7.7.41
   CTP + 1,2-diisoheptadecanoyl-sn-glycerol 3-phosphate <=> PPi + CDP-1,2-diisoheptadecanoylglycerol  (cytosol)

137. isoheptadecanoyl-CDPdiacylglycerol-serine O-phosphatidyltransferase, EC 2.7.8.8
   CDP-1,2-diisoheptadecanoylglycerol + L-Serine => H+ + CMP + Diisoheptadecanoylphosphatidylserine  (cytosol)
   Genes: unknown gene

138. isoheptadecanoyl-phosphatidylserine decarboxylase, EC 4.1.1.65
   2 H+ + Diisoheptadecanoylphosphatidylserine => CO2 + Diisoheptadecanoylphosphatidylethanolamine  (cytosol)
   Genes: unknown gene

139. Lysophospholipase L1 (2-acylglycerophosphotidate, n-C18:0) (periplasm), EC 3.1.1.5
   H2O + 1-octadecanoyl-sn-glycerol 3-phosphate <=> H+ + Glycerol-3-phosphate + ocdca  (cytosol)

140. Phosphatidylglycerol synthase (n-C16:0), EC 2.7.8.5
   Glycerol-3-phosphate + CDP-1,2-dihexadecanoylglycerol <=> CMP + Phosphatidylglycerophosphate dihexadecanoyl  (cytosol)

141. anteisopentadecanoyl-glycerol-3-phosphate O-acyltransferase, EC 2.3.1.15
   Glycerol-3-phosphate + fa4coa => CoA + 1-anteisopentadecanoyl-sn-glycerol 3-phosphate  (cytosol)

142. anteisopentadecanoyl-CDPdiacylglycerol:sn-glycerol-3-phosphate 3-phosphatidyltransferase, EC 2.7.8.5
   Glycerol-3-phosphate + CDP-1,2-dianteisopentadecanoylglycerol <=> CMP + Dianteisopentadecanoylphosphatidylglycerophosphate  (cytosol)

143. Phosphatidylglycerol synthase (n-C18:1), EC 2.7.8.5
   Glycerol-3-phosphate + CDP-1,2-dioctadec-11-enoylglycerol <=> CMP + Phosphatidylglycerophosphate dioctadec-11-enoyl  (cytosol)

144. Lysophospholipase L2 (2-acylglycerophosphotidate, n-C12:0), EC 3.1.1.5
   H2O + 2-dodecanoyl-sn-glycerol 3-phosphate <=> H+ + Glycerol-3-phosphate + ddca  (cytosol)

145. Lysophospholipase L2 (2-acylglycerophosphotidate, n-C16:1), EC 3.1.1.5
   H2O + 2-hexadec-9-enoyl-sn-glycerol 3-phosphate <=> H+ + hexadecenoate + Glycerol-3-phosphate  (cytosol)

146. Lysophospholipase L1 (2-acylglycerophosphotidate, n-C18:1) (periplasm), EC 3.1.1.5
   H2O + 1-octadec-11-enoyl-sn-glycerol 3-phosphate <=> H+ + octadecenoate + Glycerol-3-phosphate  (cytosol)

147. Phosphatidylglycerol synthase (n-C14:1), EC 2.7.8.5
   Glycerol-3-phosphate + CDP-1,2-ditetradec-7-enoylglycerol <=> CMP + Phosphatidylglycerophosphate ditetradec-7-enoyl  (cytosol)

148. glycerol-3-phosphate acyltransferase (C18:1), EC 2.3.1.15
   Glycerol-3-phosphate + Octadecenoyl-ACP => ACP + 1-octadec-11-enoyl-sn-glycerol 3-phosphate  (cytosol)

149. stearoyl-glycerol-3-phosphate O-acyltransferase, EC 2.3.1.15
   Glycerol-3-phosphate + strcoa => CoA + 1-octadecanoyl-sn-glycerol 3-phosphate  (cytosol)

150. Phosphatidylglycerol synthase (n-C18:0), EC 2.7.8.5
   Glycerol-3-phosphate + CDP-1,2-dioctadecanoylglycerol <=> CMP + Phosphatidylglycerophosphate dioctadecanoyl  (cytosol)

151. glycerol-3-phosphate acyltransferase (C14:0), EC 2.3.1.15
   Glycerol-3-phosphate + Myristoyl-ACP => 1-tetradecanoyl-sn-glycerol 3-phosphate + ACP  (cytosol)

152. Lysophospholipase L2 (2-acylglycerophosphotidate, n-C14:0), EC 3.1.1.5
   H2O + 2-tetradecanoyl-sn-glycerol 3-phosphate <=> H+ + Glycerol-3-phosphate + Myristic acid  (cytosol)

153. isohexadecanoyl-CDPdiacylglycerol:sn-glycerol-3-phosphate 3-phosphatidyltransferase, EC 2.7.8.5
   Glycerol-3-phosphate + CDP-1,2-diisohexadecanoylglycerol <=> CMP + Diisohexadecanoylphosphatidylglycerophosphate  (cytosol)

154. isopentadecanoyl-glycerol-3-phosphate O-acyltransferase, EC 2.3.1.15
   Glycerol-3-phosphate + fa3coa => CoA + 1-isopentadecanoyl-sn-glycerol 3-phosphate  (cytosol)

155. Phosphatidylglycerol synthase (n-C12:0), EC 2.7.8.5
   Glycerol-3-phosphate + CDP-1,2-didodecanoylglycerol <=> CMP + Phosphatidylglycerophosphate didodecanoyl  (cytosol)

156. isotetradecanoyl-CDPdiacylglycerol:sn-glycerol-3-phosphate 3-phosphatidyltransferase, EC 2.7.8.5
   Glycerol-3-phosphate + CDP-1,2-diisotetradecanoylglycerol <=> CMP + Diisotetradecanoylphosphatidylglycerophosphate  (cytosol)

157. Lysophospholipase L1 (2-acylglycerophosphotidate, n-C12:0) (periplasm), EC 3.1.1.5
   H2O + 1-dodecanoyl-sn-glycerol 3-phosphate <=> H+ + Glycerol-3-phosphate + ddca  (cytosol)

158. isohexadecanoyl-glycerol-3-phosphate O-acyltransferase, EC 2.3.1.15
   Glycerol-3-phosphate + fa6coa => CoA + 1-isohexadecanoyl-sn-glycerol 3-phosphate  (cytosol)

159. Lysophospholipase L2 (2-acylglycerophosphotidate, n-C16:0), EC 3.1.1.5
   H2O + 2-hexadecanoyl-sn-glycerol 3-phosphate <=> H+ + Glycerol-3-phosphate + Palmitate  (cytosol)

160. glycerol-3-phosphate acyltransferase (C14:1), EC 2.3.1.15
   Glycerol-3-phosphate + Tetradecenoyl-ACP => ACP + 1-tetradec-7-enoyl-sn-glycerol 3-phosphate  (cytosol)

161. Lysophospholipase L1 (2-acylglycerophosphotidate, n-C14:1) (periplasm), EC 3.1.1.5
   H2O + 1-tetradec-7-enoyl-sn-glycerol 3-phosphate => H+ + Glycerol-3-phosphate + tetradecenoate  (cytosol)

162. glycerol-3-phosphate acyltransferase (C12:0), EC 2.3.1.15
   Glycerol-3-phosphate + Dodecanoyl-ACP => ACP + 1-dodecanoyl-sn-glycerol 3-phosphate  (cytosol)

163. Phosphatidylglycerol synthase (n-C16:1), EC 2.7.8.5
   Glycerol-3-phosphate + CDP-1,2-dihexadec-9-enoylglycerol <=> CMP + Phosphatidylglycerophosphate dihexadec-9-enoyl  (cytosol)

164. palmitoyl-glycerol-3-phosphate O-acyltransferase, EC 2.3.1.15
   Glycerol-3-phosphate + Palmitoyl-CoA => CoA + 1-hexadecanoyl-sn-glycerol 3-phosphate  (cytosol)

165. isotetradecanoyl-glycerol-3-phosphate O-acyltransferase, EC 2.3.1.15
   Glycerol-3-phosphate + fa1coa => CoA + 1-isotetradecanoyl-sn-glycerol 3-phosphate  (cytosol)

166. Phosphatidylglycerol synthase (n-C14:0), EC 2.7.8.5
   Glycerol-3-phosphate + CDP-1,2-ditetradecanoylglycerol <=> CMP + Phosphatidylglycerophosphate ditetradecanoyl  (cytosol)

167. glycerol-3-phosphate acyltransferase (C16:1), EC 2.3.1.15
   Glycerol-3-phosphate + Hexadecenoyl-ACP => 1-hexadec-9-enoyl-sn-glycerol 3-phosphate + ACP  (cytosol)

168. isopentadecanoyl-CDPdiacylglycerol:sn-glycerol-3-phosphate 3-phosphatidyltransferase, EC 2.7.8.5
   Glycerol-3-phosphate + CDP-1,2-diisopentadecanoylglycerol <=> CMP + Diisopentadecanoylphosphatidylglycerophosphate  (cytosol)

169. Lysophospholipase L1 (2-acylglycerophosphoethanolamine, n-C14:1) (periplasm), EC 3.1.1.5
   H2O + 1-Acyl-sn-glycero-3-phosphoethanolamine tetradec-7-enoyl <=> H+ + Glycerophosphoethanolamine + tetradecenoate  (cytosol)

170. Lysophospholipase L2 (2-acylglycerophosphoethanolamine, n-C12:0), EC 3.1.1.5
   H2O + 2-Acyl-sn-glycero-3-phosphoethanolamine dodecanoyl <=> H+ + Glycerophosphoethanolamine + ddca  (cytosol)

171. Lysophospholipase L2 (2-acylglycerophosphoethanolamine, n-C16:1), EC 3.1.1.5
   H2O + 2-Acyl-sn-glycero-3-phosphoethanolamine hexadec-9-enoyl <=> H+ + hexadecenoate + Glycerophosphoethanolamine  (cytosol)

172. Lysophospholipase L1 (2-acylglycerophosphoethanolamine, n-C14:0) (periplasm), EC 3.1.1.5
   H2O + 1-Acyl-sn-glycero-3-phosphoethanolamine tetradecanoyl <=> H+ + Glycerophosphoethanolamine + Myristic acid  (cytosol)

173. Lysophospholipase L2 (2-acylglycerophosphoethanolamine, n-C14:0), EC 3.1.1.5
   H2O + 2-Acyl-sn-glycero-3-phosphoethanolamine tetradecanoyl <=> H+ + Glycerophosphoethanolamine + Myristic acid  (cytosol)

174. Lysophospholipase L2 (2-acylglycerophosphoethanolamine, n-C18:0), EC 3.1.1.5
   H2O + 2-Acyl-sn-glycero-3-phosphoethanolamine (n-C18:0) <=> H+ + Glycerophosphoethanolamine + ocdca  (cytosol)

175. fatty-acid--CoA ligase (octadecanoate), EC 6.2.1.3
   H+ + ATP + CoA + ocdca => PPi + AMP + strcoa  (cytosol)

176. Phospholipase A1 (phosphatidate, n-C18:0) (periplasm), EC 3.1.1.32
   H+ + ocdca + 2-octadecanoyl-sn-glycerol 3-phosphate => H2O + 1,2-dioctadecanoyl-sn-glycerol 3-phosphate  (cytosol)
   Genes: unknown gene

177. CDP-diacylglycerol synthetase (n-C18:0), EC 2.7.7.41
   CTP + 1,2-dioctadecanoyl-sn-glycerol 3-phosphate <=> PPi + CDP-1,2-dioctadecanoylglycerol  (cytosol)

178. diacylglycerol kinase (n-C18:0), EC 2.7.1.107
   ATP + 1,2-Diacyl-sn-glycerol dioctadecanoyl <=> ADP + 1,2-dioctadecanoyl-sn-glycerol 3-phosphate  (cytosol)

179. Phospholipase A1 (phosphatidylethanolamine, n-C18:0) (periplasm), EC 3.1.1.32
   H+ + ocdca + 2-Acyl-sn-glycero-3-phosphoethanolamine (n-C18:0) => H2O + phosphatidylethanolamine dioctadecanoyl  (cytosol)
   Genes: unknown gene

180. Phospholipase A1 (phosphatidylglycerol, n-C18:0) (periplasm), EC 3.1.1.32
   H+ + ocdca + 2-Acyl-sn-glycero-3-phosphoglycerol octadecanoyl => H2O + Phosphatidylglycerol dioctadecanoyl  (cytosol)
   Genes: unknown gene

181. fatty-acid--CoA ligase (tetradecanoate), EC 6.2.1.3
   H+ + ATP + CoA + Myristic acid => PPi + AMP + Myristoyl-CoA  (cytosol)

182. Lysophospholipase L1 (2-acylglycerophosphoglycerol, n-C14:0) (periplasm), EC 3.1.1.5
   H2O + 1-Acyl-sn-glycero-3-phosphoglycerol tetradecanoyl <=> H+ + Glycerophosphoglycerol + Myristic acid  (cytosol)

183. Lysophospholipase L2 (2-acylglycerophosphoglycerol, n-C16:0), EC 3.1.1.5
   H2O + 2-Acyl-sn-glycero-3-phosphoglycerol hexadecanoyl <=> H+ + Glycerophosphoglycerol + Palmitate  (cytosol)

184. Lysophospholipase L1 (2-acylglycerophosphoglycerol, n-C16:0) (periplasm), EC 3.1.1.5
   H2O + 1-Acyl-sn-glycero-3-phosphoglycerol hexadecanoyl <=> H+ + Glycerophosphoglycerol + Palmitate  (cytosol)

185. Lysophospholipase L1 (2-acylglycerophosphoglycerol, n-C12:0) (periplasm), EC 3.1.1.5
   H2O + 1-Acyl-sn-glycero-3-phosphoglycerol dodecanoyl <=> H+ + Glycerophosphoglycerol + ddca  (cytosol)

186. Lysophospholipase L2 (2-acylglycerophosphoglycerol, n-C12:0), EC 3.1.1.5
   H2O + 2-Acyl-sn-glycero-3-phosphoglycerol dodecanoyl <=> H+ + Glycerophosphoglycerol + ddca  (cytosol)

187. Lysophospholipase L2 (2-acylglycerophosphoglycerol, n-C16:1), EC 3.1.1.5
   H2O + 2-Acyl-sn-glycero-3-phosphoglycerol hexadec-9-enoyl <=> H+ + Glycerophosphoglycerol + hexadecenoate  (cytosol)

188. Lysophospholipase L2 (2-acylglycerophosphoglycerol, n-C14:0), EC 3.1.1.5
   H2O + 2-Acyl-sn-glycero-3-phosphoglycerol tetradecanoyl <=> H+ + Glycerophosphoglycerol + Myristic acid  (cytosol)

189. fatty-acid--CoA ligase (hexadecenoate), peroxisomal, EC 6.2.1.3
   H+ + ATP + CoA + hexadecenoate => PPi + AMP + Hexadecenoyl-CoA  (cytosol)

190. fatty-acid--CoA ligase (octadecenoate), EC 6.2.1.3
   H+ + ATP + CoA + octadecenoate => PPi + AMP + Octadecenoyl-CoA  (cytosol)

191. Fatty acid oxidation (double bond on odd num. carbon), peroxisomal
   8 CoA + 8 H2O + 8 NAD + 7 O2 + Octadecenoyl-CoA => 8 H+ + 9 Acetyl-CoA + 8 NADH + 7 H2O2  (cytosol)
   Genes: unknown gene

192. b-ketoacyl synthetase (n-C18:1), EC 2.3.1.41
   8 CO2 + 9 CoA + octadecenoate + 7 H2O + 15 NADP => 22 H+ + Acetyl-CoA + 15 NADPH + 8 Malonyl-CoA  (cytosol)
   Genes: unknown gene

193. Dipeptide transport via ABC system (met-ala), EC 3.A.1.5.-
   ATP [cytosol] + H2O [cytosol] + met-L-ala-L [extracellular] => H+ [cytosol] + ADP [cytosol] + met-L-ala-L [cytosol] + Phosphate [cytosol]

194. aminopeptidase
   H+ + H2O + met-L-ala-L <=> L-Methionine + L-Alanine  (cytosol)

195. aminopeptidase
   H2O + ala-L-Thr-L <=> L-Threonine + L-Alanine  (cytosol)

196. aminopeptidase
   H2O + ala-L-glu-L <=> L-Alanine + L-Glutamate  (cytosol)

197. GLUt4i
   Na+ [extracellular] + L-Glutamate [extracellular] <=> Na+ [cytosol] + L-Glutamate [cytosol]

198. (5-Glutamyl)-peptide:amino-acid 5-glutamyltransferase, EC 2.3.2.2
   H+ + L-Glutamate + L-3-Cyanoalanine => CO2 + H2O + gamma-Glutamyl-3-aminopropiononitrile  (cytosol)

199. aminopeptidase
   H2O + gly-glu-L <=> Glycine + L-Glutamate  (cytosol)

200. 4-Hydroxy-L-glutamate:2-oxoglutarate aminotransferase, EC 2.6.1.1
   2-Oxoglutarate + 4-Hydroxy-L-glutamate <=> L-Glutamate + 4-Hydroxy-2-oxoglutarate  (cytosol)

201. 10-Formyltetrahydrofolate:L-glutamate ligase (ADP-forming), EC 6.3.2.12
   ATP + L-Glutamate + 10-Formyltetrahydrofolate => H+ + ADP + Phosphate + 10-Formyl-THF-L-glutamate  (cytosol)

202. aminopeptidase, EC 3.4.13.18
   H2O + gly-asp-L <=> Glycine + L-Aspartate  (cytosol)

203. Gly-Cys aminopeptidase, EC 3.4.11.2
   H2O + Gly-Cys <=> Glycine + L-Cysteine  (cytosol)

204. aminopeptidase
   H2O + gly-asn-L <=> Glycine + L-Asparagine  (cytosol)

205. Gly-Leu aminopeptidase, EC 3.4.11.2
   H2O + Gly-Leu <=> Glycine + L-Leucine  (cytosol)

206. aminopeptidase, EC 3.4.13.18
   H2O + L-alanylglycine <=> Glycine + L-Alanine  (cytosol)

207. aminopeptidase, EC 3.4.13.18
   H2O + Gly-Gln <=> Glycine + L-Glutamine  (cytosol)

208. Gly-Phe aminopeptidase, EC 3.4.11.2
   H2O + Gly-Phe <=> Glycine + L-Phenylalanine  (cytosol)

209. Gly-Try aminopeptidase, EC 3.4.11.2
   H2O + Gly-Tyr <=> Glycine + L-Tyrosine  (cytosol)

210. aminopeptidase, EC 3.4.13.18
   H2O + Gly-Met <=> Glycine + L-Methionine  (cytosol)

211. thiazole phosphate synthesis
   ATP + 1-deoxy-D-xylulose5-phosphate + L-Cysteine + L-Tyrosine => PPi + CO2 + H2O + L-Alanine + 4-Hydroxy-benzylalcohol + AMP + 4-Methyl-5--2-phosphoethyl-thiazole  (cytosol)

212. aminopeptidase, EC 3.4.13.18
   H2O + ala-L-asp-L <=> L-Alanine + L-Aspartate  (cytosol)

213. aminopeptidase, EC 3.4.13.18
   H2O + Ala-His <=> L-Alanine + L-Histidine  (cytosol)

214. aminopeptidase, EC 3.4.13.18
   H2O + Ala-Gln <=> L-Alanine + L-Glutamine  (cytosol)

215. para-aminobenzoate synthetase component II
   L-Glutamine + Chorismate => H+ + L-Glutamate + Pyruvate + ABEE  (cytosol)
   Genes: unknown gene

216. rxn05144
   Glyceraldehyde3-phosphate + L-Glutamine + D-Ribulose5-phosphate => 2 H+ + 3 H2O + Phosphate + L-Glutamate + Pyridoxal phosphate  (cytosol)
   Genes: unknown gene

217. 4-hydroxy-benzyl-alcohol dehydrogenase
   NAD + 4-Hydroxy-benzylalcohol => H+ + NADH + p-Hydroxybenzaldehyde  (cytosol)
   Genes: unknown gene

218. Branched chain amino acid:H+ symporter (Leucine)
   H+ [extracellular] + L-Leucine [extracellular] <=> H+ [cytosol] + L-Leucine [cytosol]

219. Threonine dehydrogenase
   L-Threonine + CoA => Glycine + Acetyl-CoA + H2  (cytosol)
   Genes: unknown gene

220. L-Valine-ABC transport, EC 3.6.3.22
   ATP [cytosol] + H2O [cytosol] + L-Valine [extracellular] => H+ [cytosol] + ADP [cytosol] + Phosphate [cytosol] + L-Valine [cytosol]

221. L-valine transport in via proton symport
   L-Valine [extracellular] + H+ [extracellular] <=> H+ [cytosol] + L-Valine [cytosol]

222. Dipeptide transport via ABC system (ala-leu), EC 3.6.3.23
   ATP [cytosol] + H2O [cytosol] + Ala-Leu [extracellular] => H+ [cytosol] + ADP [cytosol] + Phosphate [cytosol] + Ala-Leu [cytosol]

223. aminopeptidase, EC 3.4.13.18
   H2O + Ala-Leu => L-Alanine + L-Leucine  (cytosol)

224. Gly-Cys ABC transporters, EC 3.A.1.5.-
   ATP [cytosol] + H2O [cytosol] + Gly-Cys [extracellular] => ADP [cytosol] + Phosphate [cytosol] + Gly-Cys [cytosol]

225. isopentadecanoyl-lipoteichoic acid synthesis (n=24), linked, unsubstituted, EC 2.7.8.12
   Diglucosyl-1,2 diisopentadecanoylglycerol + 24 CDPglycerol <=> 24 CMP + Isopentadecanoyllipoteichoic acid (n=24), linked, unsubstituted  (cytosol)

226. isopentadecanoyl-lipoteichoic acid synthesis (n=24), linked, N-acetylglucosamine substituted, EC 2.7.8.-
   Isopentadecanoyllipoteichoic acid (n=24), linked, unsubstituted + 24 UDP-N-acetylglucosamine <=> 24 UDP + Isopentadecanoyllipoteichoic acid (n=24), linked, N-acetyl-D-glucosamine  (cytosol)

227. L-methionine R-oxide transport via ABC system
   ATP [cytosol] + H2O [cytosol] + L-methionine R-oxide [extracellular] => H+ [cytosol] + ADP [cytosol] + Phosphate [cytosol] + L-methionine R-oxide [cytosol]

228. 2-Methylpropanoyl-CoA:oxygen 2,3-oxidoreductase, EC 1.3.99.2
   2 Isobutyryl-CoA + O2 => 2 H2O + 2 Methacrylyl-CoA  (cytosol)

229. 10-methyl-3-oxo-undecanoyl-ACP:NADP+ oxidoreductase, EC 1.1.1.0
   H+ + NADPH + 10-methyl-3-oxo-undecanoyl-ACP <=> NADP + 10-methyl-3-hydroxy-undecanoyl-ACP  (cytosol)

230. NCAIR synthetase and NCAIR mutase
   ATP + AIR + H2CO3 => H+ + ADP + Phosphate + 5'-Phosphoribosyl-4-carboxy-5-aminoimidazole  (cytosol)

231. diacylglycerol kinase (n-C16:0), EC 2.7.1.107
   ATP + 1,2-Diacyl-sn-glycerol dihexadecanoyl <=> ADP + 1,2-dihexadecanoyl-sn-glycerol 3-phosphate  (cytosol)

232. CDP-diacylglycerol synthetase (n-C16:0), EC 2.7.7.41
   1,2-dihexadecanoyl-sn-glycerol 3-phosphate + CTP <=> PPi + CDP-1,2-dihexadecanoylglycerol  (cytosol)

233. Orthophosphate-ABC transport, EC 3.6.3.27
   ATP [cytosol] + H2O [cytosol] + Phosphate [extracellular] <=> H+ [cytosol] + ADP [cytosol] + 2 Phosphate [cytosol]

234. betaine (glycine betaine) transport in/out via proton symport, EC 2.A.1.6.-
   H+ [extracellular] + BET [extracellular] <=> H+ [cytosol] + BET [cytosol]

235. Gly-Try ABC transporters, EC 3.A.1.5.-
   ATP [cytosol] + H2O [cytosol] + Gly-Tyr [extracellular] => ADP [cytosol] + Phosphate [cytosol] + Gly-Tyr [cytosol]

236. Spermidine-ABC transport, EC 3.6.3.31
   ATP [cytosol] + H2O [cytosol] + Spermidine [extracellular] => H+ [cytosol] + ADP [cytosol] + Phosphate [cytosol] + Spermidine [cytosol]

237. diacylglycerol kinase (n-C12:0), EC 2.7.1.107
   ATP + 1,2-Diacyl-sn-glycerol didodecanoyl <=> ADP + 1,2-didodecanoyl-sn-glycerol 3-phosphate  (cytosol)

238. CDP-diacylglycerol synthetase (n-C12:0), EC 2.7.7.41
   CTP + 1,2-didodecanoyl-sn-glycerol 3-phosphate <=> PPi + CDP-1,2-didodecanoylglycerol  (cytosol)

239. S-(5-deoxy-D-ribos-5-yl)-L-homocysteine homocysteine-lyase, EC 4.4.1.21
   S-Ribosylhomocysteine => Homocysteine + 4-5-dihydroxy-2-3-pentanedione  (cytosol)

240. NAD kinase (dTTP), EC 2.7.1.23
   NAD + TTP <=> NADP + dTDP  (cytosol)

241. isohexadecanoyl-lipoteichoic acid synthesis (n=24), linked, unsubstituted, EC 2.7.8.12
   24 CDPglycerol + Diglucosyl-1,2 diisohexadecanoylglycerol <=> 24 CMP + Isohexadecanoyllipoteichoic acid (n=24), linked, unsubstituted  (cytosol)

242. isohexadecanoyl-lipoteichoic acid synthesis (n=24), linked, N-acetylglucosamine substituted, EC 2.7.8.-
   Isohexadecanoyllipoteichoic acid (n=24), linked, unsubstituted + 24 UDP-N-acetylglucosamine <=> 24 UDP + Isohexadecanoyllipoteichoic acid (n=24), linked, N-acetyl-D-glucosamine  (cytosol)

243. potassium transport out via proton antiport, EC 2.A.37.-.-
   H+ [extracellular] + K+ [cytosol] <=> H+ [cytosol] + K+ [extracellular]

244. cysteine synthase (Thiosulfate), EC 2.5.1.47
   H2S2O3 + trdrd + O-Acetyl-L-serine => Acetate + trdox + Sulfite + L-Cysteine  (cytosol)

245. isotetradecanoyl-Diacylglycerol kinase, EC 2.7.1.107
   ATP + 1,2-Diisotetradecanoyl-sn-glycerol <=> ADP + 1,2-diisotetradecanoyl-sn-glycerol 3-phosphate  (cytosol)

246. isotetradecanoyl-phosphatidate cytidylyltransferase, EC 2.7.7.41
   CTP + 1,2-diisotetradecanoyl-sn-glycerol 3-phosphate <=> PPi + CDP-1,2-diisotetradecanoylglycerol  (cytosol)

247. Dipeptide transport via ABC system (cgly), EC 3.6.3.23
   ATP [cytosol] + H2O [cytosol] + Cys-Gly [extracellular] => H+ [cytosol] + ADP [cytosol] + Phosphate [cytosol] + Cys-Gly [cytosol]

248. Lysophospholipase L2 (2-acylglycerophosphoethanolamine, n-C14:1), EC 3.1.1.5
   H2O + 2-Acyl-sn-glycero-3-phosphoethanolamine tetradec-7-enoyl => H+ + Glycerophosphoethanolamine + tetradecenoate  (cytosol)

249. FACOAL150(ISO), EC 6.2.1.3
   H+ + ATP + CoA + fa3 => PPi + AMP + fa3coa  (cytosol)

250. Undecaprenyl-diphospho-N-acetylmuramoyl-(N-acetylglucosamine)-, EC 6.3.1.2
   ATP + Undecaprenyl-diphospho-N-acetylmuramoyl--N-acetylglucosamine-L-ala-D-glu-meso-2-6-diaminopimeloyl-D-ala-D-ala + NH3 => H+ + ADP + Phosphate + Undecaprenyl-diphospho-N-acetylmuramoyl-(N-acetylglucosamine)-L-alanyl-D-glutaminyl-meso-2,6-diaminopimeloyl-D-alanyl-D-alanine  (cytosol)

251. Dipeptide transport via ABC system (ala-glu), EC 3.A.1.5.-
   ATP [cytosol] + H2O [cytosol] + ala-L-glu-L [extracellular] => H+ [cytosol] + ADP [cytosol] + Phosphate [cytosol] + ala-L-glu-L [cytosol]

252. diacylglycerol kinase (n-C16:1), EC 2.7.1.107
   ATP + 1,2-Diacyl-sn-glycerol dihexadec-9-enoyl <=> ADP + 1,2-dihexadec-9-enoyl-sn-glycerol 3-phosphate  (cytosol)

253. CDP-diacylglycerol synthetase (n-C16:1), EC 2.7.7.41
   CTP + 1,2-dihexadec-9-enoyl-sn-glycerol 3-phosphate <=> PPi + CDP-1,2-dihexadec-9-enoylglycerol  (cytosol)

254. L-Methionine ABC transport, EC 3.6.3.22
   ATP [cytosol] + H2O [cytosol] + L-Methionine [extracellular] => H+ [cytosol] + ADP [cytosol] + L-Methionine [cytosol] + Phosphate [cytosol]

255. anteisopentadecanoyl-lipoteichoic acid synthesis (n=24), linked, unsubstituted, EC 2.7.8.12
   24 CDPglycerol + Diglucosyl-1,2 dianteisopentadecanoylglycerol <=> 24 CMP + Anteisopentadecanoyllipoteichoic acid (n=24), linked, unsubstituted  (cytosol)

256. anteisopentadecanoyl-lipoteichoic acid synthesis (n=24), linked, N-acetylglucosamine substituted, EC 2.7.8.-
   24 UDP-N-acetylglucosamine + Anteisopentadecanoyllipoteichoic acid (n=24), linked, unsubstituted <=> 24 UDP + Anteisopentadecanoyllipoteichoic acid (n=24), linked, N-acetyl-D-glucosamine  (cytosol)

257. Lysophospholipase L2 (2-acylglycerophosphoglycerol, n-C14:1), EC 3.1.1.5
   H2O + 2-Acyl-sn-glycero-3-phosphoglycerol tetradec-7-enoyl => H+ + Glycerophosphoglycerol + tetradecenoate  (cytosol)

258. Dipeptide transport via ABC system (gly-asp), EC 3.6.3.23
   ATP [cytosol] + H2O [cytosol] + gly-asp-L [extracellular] => H+ [cytosol] + ADP [cytosol] + Phosphate [cytosol] + gly-asp-L [cytosol]

259. cytochrome oxidase bo3 (ubiquinol-8: 2.5 protons)
   2.5 H+ [cytosol] + 0.5 O2 [cytosol] + Ubiquinol-8 [cytosol] => H2O [cytosol] + 2.5 H+ [extracellular] + Ubiquinone-8 [cytosol]

260. Dipeptide transport via ABC system (ala-his), EC 3.6.3.23
   ATP [cytosol] + H2O [cytosol] + Ala-His [extracellular] => H+ [cytosol] + ADP [cytosol] + Phosphate [cytosol] + Ala-His [cytosol]

261. 3-Hydroxyoctodecanoyl-ACP:NADP+ oxidoreductase, EC 1.1.1.0
   H+ + NADPH + 3-Oxooctodecanoyl-ACP <=> NADP + 3-Hydroxyoctodecanoyl-ACP  (cytosol)

262. Gly-Leu ABC transporters, EC 3.A.1.5.-
   ATP [cytosol] + H2O [cytosol] + Gly-Leu [extracellular] => ADP [cytosol] + Phosphate [cytosol] + Gly-Leu [cytosol]

263. isopentadecanoyl-Diacylglycerol kinase, EC 2.7.1.107
   ATP + 1,2-Diisopentadecanoyl-sn-glycerol <=> ADP + 1,2-diisopentadecanoyl-sn-glycerol 3-phosphate  (cytosol)

264. isopentadecanoyl-phosphatidate cytidylyltransferase, EC 2.7.7.41
   CTP + 1,2-diisopentadecanoyl-sn-glycerol 3-phosphate <=> PPi + CDP-1,2-diisopentadecanoylglycerol  (cytosol)

265. Dipeptide transport via ABC system (ala-asp), EC 3.6.3.23
   ATP [cytosol] + H2O [cytosol] + ala-L-asp-L [extracellular] => H+ [cytosol] + ADP [cytosol] + Phosphate [cytosol] + ala-L-asp-L [cytosol]

266. 8-methyl-3-oxo-nonanoyl-ACP:NADP+ oxidoreductase, EC 1.1.1.0
   H+ + NADPH + 8-methyl-3-oxo-nonanoyl-ACP <=> NADP + 8-methyl-3-hydroxy-nonanoyl-ACP  (cytosol)

267. FACOAL160(ISO), EC 6.2.1.3
   H+ + ATP + CoA + fa6 => PPi + AMP + fa6coa  (cytosol)

268. GGTT, EC 2.5.1.81
   Isopentenyldiphosphate + Geranylgeranyl diphosphate => PPi + pendp  (cytosol)

269. PPTT, EC 2.5.1.-
   Isopentenyldiphosphate + pendp => PPi + all-trans-Hexaprenyl diphosphate  (cytosol)

270. trans-hexaprenyltranstransferase, EC 2.5.1.-
   Isopentenyldiphosphate + all-trans-Hexaprenyl diphosphate => all-trans-Heptaprenyl diphosphate + PPi  (cytosol)

271. rxn12008, EC 2.5.1.-
   Isopentenyldiphosphate + all-trans-Heptaprenyl diphosphate => Farnesylfarnesylgeraniol + PPi  (cytosol)

272. 1,4-dihydroxy-2-naphthoate octaprenyltransferase, EC 2.5.1.74
   Farnesylfarnesylgeraniol + H+ + 1-4-Dihydroxy-2-naphthoate => PPi + CO2 + 2-Demethylmenaquinol 8  (cytosol)
   Genes: unknown gene